blankName (saracardoso/Metabolic_Models): Estrogen metabolism
Organism: Homo sapiens
62 reactions and 71 genes.

- 2 H+ + O2 + testosterone => 19-hydroxytestosterone + H2O in the cytosol. MAR02029 (EC 1.14.14.1), encoded by CYP3A43 or CYP2D6 or CYP3A5 or CYP2C18 or CYP2E1 or CYP2J2 or CYP19A1 or CYP1B1 or CYP2C9 or CYP2C8 or CYP1A1 or CYP1A2 or CYP4B1 or CYP2U1 or CYP3A4 or CYP3A7 or CYP2C19 or CYP2S1 or CYP4F11 or CYP4Z1 or CYP4F12 or CYP4X1 or CYP4F8 or CYP2B6 or CYP2F1 or CYP2A13 or CYP2A7 or CYP2A6 or CYP3A7-CYP3A51P.
- 19-hydroxytestosterone + 2 H+ + O2 => 19-oxo-testosterone + 2 H2O in the cytosol. MAR02030 (EC 1.14.14.1), encoded by CYP3A43 or CYP2D6 or CYP3A5 or CYP2C18 or CYP2E1 or CYP2J2 or CYP19A1 or CYP1B1 or CYP2C9 or CYP2C8 or CYP1A1 or CYP1A2 or CYP4B1 or CYP2U1 or CYP3A4 or CYP3A7 or CYP2C19 or CYP2S1 or CYP4F11 or CYP4Z1 or CYP4F12 or CYP4X1 or CYP4F8 or CYP2B6 or CYP2F1 or CYP2A13 or CYP2A7 or CYP2A6 or CYP3A7-CYP3A51P.
- 19-oxo-testosterone + NADPH + O2 => estradiol-17beta + formate + H2O + NADP+ in the cytosol. MAR02031 (EC 1.14.14.1), encoded by CYP3A43 or CYP2D6 or CYP3A5 or CYP2C18 or CYP2E1 or CYP2J2 or CYP19A1 or CYP1B1 or CYP2C9 or CYP2C8 or CYP1A1 or CYP1A2 or CYP4B1 or CYP2U1 or CYP3A4 or CYP3A7 or CYP2C19 or CYP2S1 or CYP4F11 or CYP4Z1 or CYP4F12 or CYP4X1 or CYP4F8 or CYP2B6 or CYP2F1 or CYP2A13 or CYP2A7 or CYP2A6 or CYP3A7-CYP3A51P. MetaNetX MNXR135211.
- estradiol-17beta + H+ + NADPH + O2 => 2-hydroxyestradiol-17beta + H2O + NADP+ in the cytosol. MAR02042 (EC 1.14.14.1), encoded by CYP3A43 or CYP2D6 or CYP3A5 or CYP2C18 or CYP2E1 or CYP2J2 or CYP19A1 or CYP1B1 or CYP2C9 or CYP2C8 or CYP1A1 or CYP1A2 or CYP4B1 or CYP2U1 or CYP3A4 or CYP3A7 or CYP2C19 or CYP2S1 or CYP4F11 or CYP4Z1 or CYP4F12 or CYP4X1 or CYP4F8 or CYP2B6 or CYP2F1 or CYP2A13 or CYP2A7 or CYP2A6. PMID 9380738. KEGG R03090; MetaNetX MNXR103767.
- 2-hydroxy-3-methoxy-17beta-estradiol + H+ + SAH <=> 2-hydroxyestradiol-17beta + SAM in the cytosol. MAR02044 (EC 2.1.1.6), encoded by COMT or LRRC51 or TOMT. PMID 9380738, 11559542, 9380738, 11559542, 11559542, 9380738, 9380738, 11559542. KEGG R04764; MetaNetX MNXR103524.
- 2-hydroxyestradiol-17beta + SAM <=> 2-methoxyestradiol-17beta + H+ + SAH in the cytosol. MAR02045 (EC 2.1.1.6), encoded by COMT or LRRC51 or TOMT. PMID 11559542. KEGG R04764; MetaNetX MNXR103664.
- 17beta-estradiol-2,3-semiquinone + 2 H2O <=> 2-hydroxyestradiol-17beta + H+ + H2O2 in the cytosol. MAR02099 (EC 1.11.1.7, 1.11.1.8, 1.11.2.2), encoded by MPO or TPO or PRDX6 or EPX or LPO.
- estradiol-17beta + H+ + NADPH + O2 => 4-hydroxy-17beta-estradiol + H2O + NADP+ in the cytosol. MAR02046 (EC 1.14.13.67), encoded by CYP3A4. PMID 1449532, 9380738, 9380738, 1449532, 1449532, 9380738, 9380738, 1449532. MetaNetX MNXR102261.
- 4-hydroxy-17beta-estradiol + SAM <=> 4-methoxy-17beta-estradiol + H+ + SAH in the cytosol. MAR02048 (EC 2.1.1.6), encoded by COMT or LRRC51 or TOMT. PMID 9380738, 11559542, 11559542, 11559542, 11559542, 9380738, 9380738, 9380738. MetaNetX MNXR103525.
- 17beta-estradiol-3,4-semiquinone + 2 H2O <=> 4-hydroxy-17beta-estradiol + H2O2 in the cytosol. MAR02088 (EC 1.11.1.7, 1.11.1.8, 1.11.2.2), encoded by MPO or TPO or PRDX6 or EPX or LPO.
- 4-androstene-3,17-dione + 2 H+ + O2 => 19-hydroxyandrostenedione + H2O in the cytosol. MAR02032 (EC 1.14.14.1), encoded by CYP3A43 or CYP2D6 or CYP3A5 or CYP2C18 or CYP2E1 or CYP2J2 or CYP19A1 or CYP1B1 or CYP2C9 or CYP2C8 or CYP1A1 or CYP1A2 or CYP4B1 or CYP2U1 or CYP3A4 or CYP3A7 or CYP2C19 or CYP2S1 or CYP4F11 or CYP4Z1 or CYP4F12 or CYP4X1 or CYP4F8 or CYP2B6 or CYP2F1 or CYP2A13 or CYP2A7 or CYP2A6 or CYP3A7-CYP3A51P. KEGG R04759.
- 19-hydroxyandrostenedione + 2 H+ + O2 => 19-oxoandrostenedione + 2 H2O in the cytosol. MAR02033 (EC 1.14.14.1), encoded by CYP3A43 or CYP2D6 or CYP3A5 or CYP2C18 or CYP2E1 or CYP2J2 or CYP19A1 or CYP1B1 or CYP2C9 or CYP2C8 or CYP1A1 or CYP1A2 or CYP4B1 or CYP2U1 or CYP3A4 or CYP3A7 or CYP2C19 or CYP2S1 or CYP4F11 or CYP4Z1 or CYP4F12 or CYP4X1 or CYP4F8 or CYP2B6 or CYP2F1 or CYP2A13 or CYP2A7 or CYP2A6 or CYP3A7-CYP3A51P.
- 19-oxoandrostenedione + NADPH + O2 => estrone + formate + H2O + NADP+ in the cytosol. MAR02034 (EC 1.14.14.1), encoded by CYP3A43 or CYP2D6 or CYP3A5 or CYP2C18 or CYP2E1 or CYP2J2 or CYP19A1 or CYP1B1 or CYP2C9 or CYP2C8 or CYP1A1 or CYP1A2 or CYP4B1 or CYP2U1 or CYP3A4 or CYP3A7 or CYP2C19 or CYP2S1 or CYP4F11 or CYP4Z1 or CYP4F12 or CYP4X1 or CYP4F8 or CYP2B6 or CYP2F1 or CYP2A13 or CYP2A7 or CYP2A6 or CYP3A7-CYP3A51P. KEGG R02351; MetaNetX MNXR134312.
- estrone + H+ + NADPH => estradiol-17beta + NADP+ in the cytosol. MAR02036 (EC 1.1.1.62), encoded by HSD17B6 or HSD17B2 or HSD17B1 or HSD17B7 or HSD17B12 or HSD17B11 or HSD17B8. PMID 19027824. KEGG R02353; MetaNetX MNXR100715. Closed in the default model.
- estrone + PAPS => estrone 3-sulfate + H+ + PAP in the cytosol. MAR02037 (EC 2.8.2.4), encoded by SULT1E1 or SULT1A1 or SULT1A3. KEGG R02350; MetaNetX MNXR107457.
- estrone 3-sulfate + H2O => estrone + H+ + sulfate in the cytosol. MAR02038 (EC 3.1.6.1, 3.1.6.2), encoded by ARSD or STS or ARSL. Rhea 31056, 31055; KEGG R03980; MetaNetX MNXR108566. Closed in the default model.
- estrone + H+ + NADPH + O2 => 4-hydroxyestrone + H2O + NADP+ in the cytosol. MAR02049 (EC 1.14.13.67), encoded by CYP3A4. PMID 9380738, 1449532, 9380738, 9380738, 9380738, 1449532, 1449532, 1449532. MetaNetX MNXR103522.
- 4-hydroxyestrone + SAM <=> 4-methoxyestrone + H+ + SAH in the cytosol. MAR02052 (EC 2.1.1.6), encoded by COMT or LRRC51 or TOMT. PMID 9380738, 11559542, 11559542, 11559542, 9380738, 11559542, 9380738, 9380738. MetaNetX MNXR103526.
- 4-hydroxyestrone + H+ + H2O2 <=> estrone-3,4-semiquinone + 2 H2O in the cytosol. MAR02076 (EC 1.11.1.7, 1.11.1.8, 1.11.2.2), encoded by MPO or TPO or PRDX6 or EPX or LPO.
- estrone-3,4-semiquinone + O2 => estrone-3,4-quinone + H+ + O2- in the cytosol. MAR02079, no gene assigned. PMID 9380738, 9380738, 9380738. MetaNetX MNXR103533.
- 4-hydroxyestrone-2-S-glutathione <=> estrone-3,4-quinone + GSH in the cytosol. MAR02083 (EC 2.5.1.18), encoded by MGST1 or GSTO2 or GSTP1 or MGST2 or GSTT2 or GSTZ1 or GSTT2B or GSTM1 or GSTM5 or GSTM3 or MGST3 or GSTO1 or HPGDS or GSTM4 or GSTA4 or GSTA3 or GSTA5 or GSTK1 or GSTM2 or GSTA1 or GSTA2. PMID 9380738, 12119004, 12119004, 12119004, 9380738, 12119004, 9380738, 9380738. MetaNetX MNXR103550.
- 2-hydroxyestrone-1-S-glutathione <=> estrone-2,3-quinone + GSH in the cytosol. MAR02068 (EC 2.5.1.18), encoded by MGST1 or GSTO2 or GSTP1 or MGST2 or GSTT2 or GSTZ1 or GSTT2B or GSTM1 or GSTM5 or GSTM3 or MGST3 or GSTO1 or HPGDS or GSTM4 or GSTA4 or GSTA3 or GSTA5 or GSTK1 or GSTM2 or GSTA1 or GSTA2. PMID 9380738, 12119004, 12119004, 12119004, 12119004, 9380738, 9380738, 9380738. MetaNetX MNXR103548.
- 2-hydroxyestrone-4-S-glutathione <=> estrone-2,3-quinone + GSH in the cytosol. MAR02072 (EC 2.5.1.18), encoded by MGST1 or GSTO2 or GSTP1 or MGST2 or GSTT2 or GSTZ1 or GSTT2B or GSTM1 or GSTM5 or GSTM3 or MGST3 or GSTO1 or HPGDS or GSTM4 or GSTA4 or GSTA3 or GSTA5 or GSTK1 or GSTM2 or GSTA1 or GSTA2. PMID 9380738. MetaNetX MNXR103651.
- 17beta-estradiol-3,4-quinone + GSH <=> 4-hydroxy-17beta-estradiol-2-S-glutathione in the cytosol. MAR02095 (EC 2.5.1.18), encoded by MGST1 or GSTO2 or GSTP1 or MGST2 or GSTT2 or GSTZ1 or GSTT2B or GSTM1 or GSTM5 or GSTM3 or MGST3 or GSTO1 or HPGDS or GSTM4 or GSTA4 or GSTA3 or GSTA5 or GSTK1 or GSTM2 or GSTA1 or GSTA2. PMID 12119004, 9380738, 9380738, 12119004, 9380738, 12119004, 9380738, 12119004. MetaNetX MNXR103549.
- 17beta-estradiol-2,3-quinone + GSH <=> 2-hydroxy-17beta-estradiol-4-S-glutathione in the cytosol. MAR02106 (EC 2.5.1.18), encoded by MGST1 or GSTO2 or GSTP1 or MGST2 or GSTT2 or GSTZ1 or GSTT2B or GSTM1 or GSTM5 or GSTM3 or MGST3 or GSTO1 or HPGDS or GSTM4 or GSTA4 or GSTA3 or GSTA5 or GSTK1 or GSTM2 or GSTA1 or GSTA2. PMID 9705753. MetaNetX MNXR103529.
- 17beta-estradiol-2,3-quinone + GSH <=> 2-hydroxy-17beta-estradiol-1-S-glutathione in the cytosol. MAR02110 (EC 2.5.1.18), encoded by MGST1 or GSTO2 or GSTP1 or MGST2 or GSTT2 or GSTZ1 or GSTT2B or GSTM1 or GSTM5 or GSTM3 or MGST3 or GSTO1 or HPGDS or GSTM4 or GSTA4 or GSTA3 or GSTA5 or GSTK1 or GSTM2 or GSTA1 or GSTA2. PMID 9380738. MetaNetX MNXR103650.
- estrone + H+ + NADPH + O2 => 16alpha-hydroxyestrone + H2O + NADP+ in the cytosol. MAR02053 (EC 1.14.14.1), encoded by CYP3A43 or CYP2D6 or CYP3A5 or CYP2C18 or CYP2E1 or CYP2J2 or CYP19A1 or CYP1B1 or CYP2C9 or CYP2C8 or CYP1A1 or CYP1A2 or CYP4B1 or CYP2U1 or CYP3A4 or CYP3A7 or CYP2C19 or CYP2S1 or CYP4F11 or CYP4Z1 or CYP4F12 or CYP4X1 or CYP4F8 or CYP2B6 or CYP2F1 or CYP2A13 or CYP2A7 or CYP2A6. PMID 12038704, 10337002. KEGG R02356; MetaNetX MNXR103638. Closed in the default model.
- estrone + H+ + NADPH + O2 => 2-hydroxyestrone + H2O + NADP+ in the cytosol. MAR02055 (EC 1.14.13.67), encoded by CYP3A4. PMID 9380738, 1449532, 9380738, 1449532, 9380738, 1449532, 9380738, 1449532. KEGG R02355; MetaNetX MNXR103523.
- 2-hydroxyestrone + SAM <=> 2-methoxyestrone + H+ + SAH in the cytosol. MAR02058 (EC 2.1.1.6), encoded by COMT or LRRC51 or TOMT. PMID 11559542, 9380738, 11559542, 9380738, 9380738, 11559542, 11559542, 9380738. KEGG R04762; MetaNetX MNXR103527.
- 2-hydroxy-3-methoxyestrone + H+ + SAH <=> 2-hydroxyestrone + SAM in the cytosol. MAR02060 (EC 2.1.1.6), encoded by COMT or LRRC51 or TOMT. PMID 9380738, 9380738, 11559542, 11559542, 9380738, 9380738, 11559542, 11559542. MetaNetX MNXR103528.
- 2-hydroxyestrone + H+ + H2O2 <=> estrone-2,3-semiquinone + 2 H2O in the cytosol. MAR02061 (EC 1.11.1.7, 1.11.1.8, 1.11.2.2), encoded by MPO or TPO or PRDX6 or EPX or LPO.
- estrone-2,3-semiquinone + O2 => estrone-2,3-quinone + H+ + O2- in the cytosol. MAR02064, no gene assigned. PMID 9380738, 9380738, 9380738. MetaNetX MNXR103532.
- estradiol-17beta + H+ + NADPH + O2 => 2-hydroxyestradiol-17beta + H2O + NADP+ in the endoplasmic reticulum. MAR02043 (EC 1.14.14.1), encoded by CYP3A43 or CYP2D6 or CYP3A5 or CYP2C18 or CYP2E1 or CYP2J2 or CYP19A1 or CYP1B1 or CYP2C9 or CYP2C8 or CYP1A1 or CYP1A2 or CYP4B1 or CYP2U1 or CYP3A4 or CYP3A7 or CYP2C19 or CYP2S1 or CYP4F11 or CYP4Z1 or CYP4F12 or CYP4X1 or CYP4F8 or CYP2B6 or CYP2F1 or CYP2A13 or CYP2A7 or CYP2A6. PMID 9380738. KEGG R03090; MetaNetX MNXR103767.
- estradiol-17beta + H+ + NADPH + O2 => 4-hydroxy-17beta-estradiol + H2O + NADP+ in the endoplasmic reticulum. MAR02047 (EC 1.14.13.67), encoded by CYP3A4. PMID 1449532, 9380738, 9380738, 1449532, 1449532, 9380738, 9380738, 1449532. Closed in the default model.
- estrone + H+ + NADPH + O2 => 4-hydroxyestrone + H2O + NADP+ in the endoplasmic reticulum. MAR02051 (EC 1.14.13.67), encoded by CYP3A4. PMID 9380738, 1449532, 9380738, 9380738, 9380738, 1449532, 1449532, 1449532. MetaNetX MNXR103522.
- 4-hydroxyestrone + H+ + H2O2 <=> estrone-3,4-semiquinone + 2 H2O in the endoplasmic reticulum. MAR02078 (EC 1.11.1.7, 1.11.1.8, 1.11.2.2), encoded by MPO or TPO or PRDX6 or EPX or LPO.
- estrone + H+ + NADPH + O2 => 16alpha-hydroxyestrone + H2O + NADP+ in the endoplasmic reticulum. MAR02054 (EC 1.14.14.1), encoded by CYP3A43 or CYP2D6 or CYP3A5 or CYP2C18 or CYP2E1 or CYP2J2 or CYP19A1 or CYP1B1 or CYP2C9 or CYP2C8 or CYP1A1 or CYP1A2 or CYP4B1 or CYP2U1 or CYP3A4 or CYP3A7 or CYP2C19 or CYP2S1 or CYP4F11 or CYP4Z1 or CYP4F12 or CYP4X1 or CYP4F8 or CYP2B6 or CYP2F1 or CYP2A13 or CYP2A7 or CYP2A6. PMID 12038704, 10337002. KEGG R02356; MetaNetX MNXR103638.
- estrone + H+ + NADPH + O2 => 2-hydroxyestrone + H2O + NADP+ in the endoplasmic reticulum. MAR02057 (EC 1.14.13.67), encoded by CYP3A4. PMID 9380738, 1449532, 9380738, 1449532, 9380738, 1449532, 9380738, 1449532. KEGG R02355; MetaNetX MNXR103523.
- 2-hydroxyestrone + SAM <=> 2-methoxyestrone + H+ + SAH in the endoplasmic reticulum. MAR02059 (EC 2.1.1.6), encoded by COMT or LRRC51 or TOMT. PMID 11559542, 9380738, 11559542, 9380738, 9380738, 11559542, 11559542, 9380738. KEGG R04762; MetaNetX MNXR103527.
- 2-hydroxyestrone + H+ + H2O2 <=> estrone-2,3-semiquinone + 2 H2O in the endoplasmic reticulum. MAR02063 (EC 1.11.1.7, 1.11.1.8, 1.11.2.2), encoded by MPO or TPO or PRDX6 or EPX or LPO.
- 2-hydroxyestrone-1-S-glutathione <=> estrone-2,3-quinone + GSH in the mitochondria. MAR02069 (EC 2.5.1.18), encoded by MGST1 or GSTO2 or GSTP1 or MGST2 or GSTT2 or GSTZ1 or GSTT2B or GSTM1 or GSTM5 or GSTM3 or MGST3 or GSTO1 or HPGDS or GSTM4 or GSTA4 or GSTA3 or GSTA5 or GSTK1 or GSTM2 or GSTA1 or GSTA2. PMID 9380738, 12119004, 12119004, 12119004, 12119004, 9380738, 9380738, 9380738. MetaNetX MNXR103548.
- 2-hydroxyestrone-4-S-glutathione <=> estrone-2,3-quinone + GSH in the mitochondria. MAR02073 (EC 2.5.1.18), encoded by MGST1 or GSTO2 or GSTP1 or MGST2 or GSTT2 or GSTZ1 or GSTT2B or GSTM1 or GSTM5 or GSTM3 or MGST3 or GSTO1 or HPGDS or GSTM4 or GSTA4 or GSTA3 or GSTA5 or GSTK1 or GSTM2 or GSTA1 or GSTA2. PMID 9380738. MetaNetX MNXR103651.
- 4-hydroxyestrone-2-S-glutathione <=> estrone-3,4-quinone + GSH in the mitochondria. MAR02084 (EC 2.5.1.18), encoded by MGST1 or GSTO2 or GSTP1 or MGST2 or GSTT2 or GSTZ1 or GSTT2B or GSTM1 or GSTM5 or GSTM3 or MGST3 or GSTO1 or HPGDS or GSTM4 or GSTA4 or GSTA3 or GSTA5 or GSTK1 or GSTM2 or GSTA1 or GSTA2. PMID 9380738, 12119004, 12119004, 12119004, 9380738, 12119004, 9380738, 9380738. MetaNetX MNXR103550.
- 17beta-estradiol-3,4-quinone + GSH <=> 4-hydroxy-17beta-estradiol-2-S-glutathione in the mitochondria. MAR02096 (EC 2.5.1.18), encoded by MGST1 or GSTO2 or GSTP1 or MGST2 or GSTT2 or GSTZ1 or GSTT2B or GSTM1 or GSTM5 or GSTM3 or MGST3 or GSTO1 or HPGDS or GSTM4 or GSTA4 or GSTA3 or GSTA5 or GSTK1 or GSTM2 or GSTA1 or GSTA2. PMID 12119004, 9380738, 9380738, 12119004, 9380738, 12119004, 9380738, 12119004. MetaNetX MNXR103549.
- 17beta-estradiol-2,3-quinone + GSH <=> 2-hydroxy-17beta-estradiol-4-S-glutathione in the mitochondria. MAR02107 (EC 2.5.1.18), encoded by MGST1 or GSTO2 or GSTP1 or MGST2 or GSTT2 or GSTZ1 or GSTT2B or GSTM1 or GSTM5 or GSTM3 or MGST3 or GSTO1 or HPGDS or GSTM4 or GSTA4 or GSTA3 or GSTA5 or GSTK1 or GSTM2 or GSTA1 or GSTA2. PMID 9705753. MetaNetX MNXR103529.
- 17beta-estradiol-2,3-quinone + GSH <=> 2-hydroxy-17beta-estradiol-1-S-glutathione in the mitochondria. MAR02111 (EC 2.5.1.18), encoded by MGST1 or GSTO2 or GSTP1 or MGST2 or GSTT2 or GSTZ1 or GSTT2B or GSTM1 or GSTM5 or GSTM3 or MGST3 or GSTO1 or HPGDS or GSTM4 or GSTA4 or GSTA3 or GSTA5 or GSTK1 or GSTM2 or GSTA1 or GSTA2. PMID 9380738. MetaNetX MNXR103650.
- 2-hydroxyestrone-1-S-glutathione <=> estrone-2,3-quinone + GSH in the endoplasmic reticulum. MAR02070 (EC 2.5.1.18), encoded by MGST1 or GSTO2 or GSTP1 or MGST2 or GSTT2 or GSTZ1 or GSTT2B or GSTM1 or GSTM5 or GSTM3 or MGST3 or GSTO1 or HPGDS or GSTM4 or GSTA4 or GSTA3 or GSTA5 or GSTK1 or GSTM2 or GSTA1 or GSTA2. PMID 9380738, 12119004, 12119004, 12119004, 12119004, 9380738, 9380738, 9380738. MetaNetX MNXR103548.
- 2-hydroxyestrone-4-S-glutathione <=> estrone-2,3-quinone + GSH in the endoplasmic reticulum. MAR02074 (EC 2.5.1.18), encoded by MGST1 or GSTO2 or GSTP1 or MGST2 or GSTT2 or GSTZ1 or GSTT2B or GSTM1 or GSTM5 or GSTM3 or MGST3 or GSTO1 or HPGDS or GSTM4 or GSTA4 or GSTA3 or GSTA5 or GSTK1 or GSTM2 or GSTA1 or GSTA2. PMID 9380738. MetaNetX MNXR103651.
- 4-hydroxyestrone-2-S-glutathione <=> estrone-3,4-quinone + GSH in the endoplasmic reticulum. MAR02085 (EC 2.5.1.18), encoded by MGST1 or GSTO2 or GSTP1 or MGST2 or GSTT2 or GSTZ1 or GSTT2B or GSTM1 or GSTM5 or GSTM3 or MGST3 or GSTO1 or HPGDS or GSTM4 or GSTA4 or GSTA3 or GSTA5 or GSTK1 or GSTM2 or GSTA1 or GSTA2. PMID 9380738, 12119004, 12119004, 12119004, 9380738, 12119004, 9380738, 9380738. MetaNetX MNXR103550.
- 17beta-estradiol-3,4-quinone + GSH <=> 4-hydroxy-17beta-estradiol-2-S-glutathione in the endoplasmic reticulum. MAR02097 (EC 2.5.1.18), encoded by MGST1 or GSTO2 or GSTP1 or MGST2 or GSTT2 or GSTZ1 or GSTT2B or GSTM1 or GSTM5 or GSTM3 or MGST3 or GSTO1 or HPGDS or GSTM4 or GSTA4 or GSTA3 or GSTA5 or GSTK1 or GSTM2 or GSTA1 or GSTA2. PMID 12119004, 9380738, 9380738, 12119004, 9380738, 12119004, 9380738, 12119004. MetaNetX MNXR103549.
- 17beta-estradiol-2,3-quinone + GSH <=> 2-hydroxy-17beta-estradiol-4-S-glutathione in the endoplasmic reticulum. MAR02108 (EC 2.5.1.18), encoded by MGST1 or GSTO2 or GSTP1 or MGST2 or GSTT2 or GSTZ1 or GSTT2B or GSTM1 or GSTM5 or GSTM3 or MGST3 or GSTO1 or HPGDS or GSTM4 or GSTA4 or GSTA3 or GSTA5 or GSTK1 or GSTM2 or GSTA1 or GSTA2. PMID 9705753. MetaNetX MNXR103529.
- 17beta-estradiol-2,3-quinone + GSH <=> 2-hydroxy-17beta-estradiol-1-S-glutathione in the endoplasmic reticulum. MAR02112 (EC 2.5.1.18), encoded by MGST1 or GSTO2 or GSTP1 or MGST2 or GSTT2 or GSTZ1 or GSTT2B or GSTM1 or GSTM5 or GSTM3 or MGST3 or GSTO1 or HPGDS or GSTM4 or GSTA4 or GSTA3 or GSTA5 or GSTK1 or GSTM2 or GSTA1 or GSTA2. PMID 9380738. MetaNetX MNXR103650.
- 2-hydroxyestrone-1-S-glutathione <=> estrone-2,3-quinone + GSH in the peroxisome. MAR02071 (EC 2.5.1.18), encoded by MGST1 or GSTO2 or GSTP1 or MGST2 or GSTT2 or GSTZ1 or GSTT2B or GSTM1 or GSTM5 or GSTM3 or MGST3 or GSTO1 or HPGDS or GSTM4 or GSTA4 or GSTA3 or GSTA5 or GSTK1 or GSTM2 or GSTA1 or GSTA2. PMID 9380738, 12119004, 12119004, 12119004, 12119004, 9380738, 9380738, 9380738. MetaNetX MNXR103548.
- 2-hydroxyestrone-4-S-glutathione <=> estrone-2,3-quinone + GSH in the peroxisome. MAR02075 (EC 2.5.1.18), encoded by MGST1 or GSTO2 or GSTP1 or MGST2 or GSTT2 or GSTZ1 or GSTT2B or GSTM1 or GSTM5 or GSTM3 or MGST3 or GSTO1 or HPGDS or GSTM4 or GSTA4 or GSTA3 or GSTA5 or GSTK1 or GSTM2 or GSTA1 or GSTA2. PMID 9380738. MetaNetX MNXR103651.
- 4-hydroxyestrone-2-S-glutathione <=> estrone-3,4-quinone + GSH in the peroxisome. MAR02086 (EC 2.5.1.18), encoded by MGST1 or GSTO2 or GSTP1 or MGST2 or GSTT2 or GSTZ1 or GSTT2B or GSTM1 or GSTM5 or GSTM3 or MGST3 or GSTO1 or HPGDS or GSTM4 or GSTA4 or GSTA3 or GSTA5 or GSTK1 or GSTM2 or GSTA1 or GSTA2. PMID 9380738, 12119004, 12119004, 12119004, 9380738, 12119004, 9380738, 9380738. MetaNetX MNXR103550.
- 17beta-estradiol-3,4-quinone + GSH <=> 4-hydroxy-17beta-estradiol-2-S-glutathione in the peroxisome. MAR02098 (EC 2.5.1.18), encoded by MGST1 or GSTO2 or GSTP1 or MGST2 or GSTT2 or GSTZ1 or GSTT2B or GSTM1 or GSTM5 or GSTM3 or MGST3 or GSTO1 or HPGDS or GSTM4 or GSTA4 or GSTA3 or GSTA5 or GSTK1 or GSTM2 or GSTA1 or GSTA2. PMID 12119004, 9380738, 9380738, 12119004, 9380738, 12119004, 9380738, 12119004. MetaNetX MNXR103549.
- 17beta-estradiol-2,3-quinone + GSH <=> 2-hydroxy-17beta-estradiol-4-S-glutathione in the peroxisome. MAR02109 (EC 2.5.1.18), encoded by MGST1 or GSTO2 or GSTP1 or MGST2 or GSTT2 or GSTZ1 or GSTT2B or GSTM1 or GSTM5 or GSTM3 or MGST3 or GSTO1 or HPGDS or GSTM4 or GSTA4 or GSTA3 or GSTA5 or GSTK1 or GSTM2 or GSTA1 or GSTA2. PMID 9705753. MetaNetX MNXR103529.
- 17beta-estradiol-2,3-quinone + GSH <=> 2-hydroxy-17beta-estradiol-1-S-glutathione in the peroxisome. MAR02113 (EC 2.5.1.18), encoded by MGST1 or GSTO2 or GSTP1 or MGST2 or GSTT2 or GSTZ1 or GSTT2B or GSTM1 or GSTM5 or GSTM3 or MGST3 or GSTO1 or HPGDS or GSTM4 or GSTA4 or GSTA3 or GSTA5 or GSTK1 or GSTM2 or GSTA1 or GSTA2. PMID 9380738. MetaNetX MNXR103650.
- 17beta-estradiol-3,4-semiquinone + 2 H2O <=> 4-hydroxy-17beta-estradiol + H2O2 in the lysosome. MAR02089 (EC 1.11.1.7, 1.11.1.8, 1.11.2.2), encoded by MPO or TPO or PRDX6 or EPX or LPO.
- 17beta-estradiol-3,4-semiquinone + O2 => 17beta-estradiol-3,4-quinone + O2- in the cytosol. MAR02091, no gene assigned. PMID 9380738, 9380738, 9380738. MetaNetX MNXR103535.
- 17beta-estradiol-2,3-semiquinone + 2 H2O <=> 2-hydroxyestradiol-17beta + H+ + H2O2 in the lysosome. MAR02100 (EC 1.11.1.7, 1.11.1.8, 1.11.2.2), encoded by MPO or TPO or PRDX6 or EPX or LPO.
- 17beta-estradiol-2,3-semiquinone + O2 => 17beta-estradiol-2,3-quinone + H+ + O2- in the cytosol. MAR02102, no gene assigned. PMID 9380738, 9380738, 9380738. MetaNetX MNXR103534.

Genes: CYP3A43, CYP2D6, CYP3A5, CYP2C18, CYP2E1, CYP2J2, CYP19A1, CYP1B1, CYP2C9, CYP2C8, CYP1A1, CYP1A2, CYP4B1, CYP2U1, CYP3A4, CYP3A7, CYP2C19, CYP2S1, CYP4F11, CYP4Z1, CYP4F12, CYP4X1, CYP4F8, CYP2B6, CYP2F1, CYP2A13, CYP2A7, CYP2A6, CYP3A7-CYP3A51P, HSD17B6, HSD17B2, HSD17B1, HSD17B7, HSD17B12, HSD17B11, HSD17B8, SULT1E1, SULT1A1, SULT1A3, ARSD, STS, ARSL, COMT, LRRC51, TOMT, MPO, TPO, PRDX6, EPX, LPO, MGST1, GSTO2, GSTP1, MGST2, GSTT2, GSTZ1, GSTT2B, GSTM1, GSTM5, GSTM3, MGST3, GSTO1, HPGDS, GSTM4, GSTA4, GSTA3, GSTA5, GSTK1, GSTM2, GSTA1, GSTA2